One subsystem of filtered-Reactions.tbl (DriesClose/Validation-PaRMMoSaHN), a genome-scale metabolic model of an organism or community that the file does not name: 9 reactions and 5 genes.

- H2O + Acetyl-CoA + Oxaloacetate → H+ + CoA + Citrate in the cytosol. acetyl-CoA:oxaloacetate C-acetyltransferase (thioester-hydrolysing) (EC 2.3.3.3, 2.3.3.16, 2.3.3.1, 4.1.3.7), encoded by BCPNCO_05135.
- Citrate ⇌ Isocitrate in the cytosol. citrate hydroxymutase (EC 4.2.1.3, 4.2.1.4), encoded by BCPNCO_05140 or BCPNCO_16185.
- Isocitrate ⇌ H2O + cis-Aconitate in the cytosol. isocitrate hydro-lyase (cis-aconitate-forming) (EC 4.2.1.3, 4.2.1.4), encoded by BCPNCO_05140 or BCPNCO_16185.
- Citrate ⇌ H2O + cis-Aconitate in the cytosol. citrate hydro-lyase (cis-aconitate-forming) (EC 4.2.1.3, 4.2.1.4), encoded by BCPNCO_05140 or BCPNCO_16185.
- D-threo-Isocitric acid ⇌ H2O + cis-Aconitate in the cytosol. isocitrate hydro-lyase (cis-aconitate-forming) (EC 4.2.1.3, 4.2.1.4), encoded by BCPNCO_05140 or BCPNCO_16185.
- D-erythro-Isocitric acid ⇌ H2O + cis-Aconitate in the cytosol. isocitrate hydro-lyase (cis-aconitate-forming) (EC 4.2.1.3, 4.2.1.4), encoded by BCPNCO_05140 or BCPNCO_16185.
- Citrate ⇌ D-threo-Isocitric acid in the cytosol. citrate hydroxymutase (EC 4.2.1.3, 4.2.1.4), encoded by BCPNCO_05140 or BCPNCO_16185.
- Citrate ⇌ D-erythro-Isocitric acid in the cytosol. citrate hydroxymutase (EC 4.2.1.3, 4.2.1.4), encoded by BCPNCO_05140 or BCPNCO_16185.
- L-Malate ⇌ H2O + Fumarate in the cytosol. (S)-malate hydro-lyase (fumarate-forming) (EC 4.2.1.2), encoded by BCPNCO_01520 or BCPNCO_08550.

Genes: BCPNCO_05135, BCPNCO_01520, BCPNCO_08550, BCPNCO_05140, BCPNCO_16185

Subsystem: TCA cycle III (animals)